trehalose degradation V in an organism or community that the file does not name
Subsystem of filtered-Reactions.tbl (DriesClose/Validation-PaRMMoSaHN), a genome-scale metabolic model of an organism or community that the file does not name. It holds 5 reactions and 2 genes.

reaction | equation | compartment | EC | gene rule | PMID
rxn00704_c0: alpha-D-Glucose 1-phosphate 1,6-phosphomutase | Glucose-1-phosphate ⇌ D-glucose-6-phosphate | cytosol | 5.4.2.2, 2.7.5.1 | EGBHEG_18405 | -
rxn00778_c0: D-Ribose 1,5-phosphomutase | Ribose 1-phosphate ⇌ ribose-5-phosphate | cytosol | 5.4.2.7, 2.7.5.6 | EGBHEG_16090 or EGBHEG_18405 | -
rxn02379_c0: alpha-D-Hexose 1-phosphate 1,6-phosphomutase | alpha-D-Hexose 1-phosphate ⇌ alpha-D-Hexose 6-phosphate | cytosol | 5.4.2.2, 2.7.5.1 | EGBHEG_18405 | -
rxn12204_c0: alpha-D-glucose 1,6-phosphomutase | Glucose-1-phosphate ⇌ beta-D-Glucose 6-phosphate | cytosol | 5.4.2.2, 2.7.5.1 | EGBHEG_18405 | -
rxn15115_c0: D-Ribose 1,5-phosphomutase | Ribose 1-phosphate ⇌ alpha-D-Ribose 5-phosphate | cytosol | 5.4.2.7, 2.7.5.6 | EGBHEG_16090 or EGBHEG_18405 | -

Genes: EGBHEG_18405, EGBHEG_16090